teichuronic acid biosynthesis (B. subtilis 168) in an organism or community that the file does not name
Subsystem of Generated by homology with MetaCyc database (JunGeng/Microbiota-D3), a genome-scale metabolic model of an organism or community that the file does not name. It holds 3 reactions and 3 genes.

reaction | equation | compartment | EC | gene rule | PMID
polyisoprenyl-teichuronic acid--peptidoglycan teichuronic acid transferase | ditrans,octacis-undecaprenyldiphospho-[(N-acetyl-beta-D-glucosaminyl)-(1,4)-]-N-acetyl-alpha-D-muramoyl-L-alanyl-gamma-D-glutamyl-meso-2,6-diaminopimeloyl-D-alanyl-D-alanine + CPD-19352 + H2O -> Bacillus-Teichuronic-Peptidoglycan + di-trans,octa-cis-undecaprenyl phosphate + 2 H+ + di-trans,octa-cis-undecaprenyl diphosphate | system | - | WP_041254201.1 | -
undecaprenyl-phosphate N-acetylgalactosaminyl 1-phosphate transferase;UDP-N-acetylgalactosamine-undecaprenyl-phosphate N-acetylgalactosaminephosphotransferase | UDP-N-acetyl-alpha-D-galactosamine + di-trans,octa-cis-undecaprenyl phosphate -> N-acetyl-alpha-D-galactosaminyldiphospho-ditrans,octacis-undecaprenol + UMP | system | 2.7.8.40 | WP_012743517.1 | -
UDP-N-acetylglucosamine C4-epimerase;UDP-N-acetylgalactosamine 4-epimerase;UDP-N-acetylglucosamine 4-epimerase;UDP-N-acetylglucosamine 4'-epimerase;UDP-N-acetyl-glucosamine 4-epimerase | UDP-N-acetyl-alpha-D-glucosamine <-> UDP-N-acetyl-alpha-D-galactosamine | system | 5.1.3.7 | WP_015516548.1 | -